Pathway: Propanoate metabolism - Burkholderia pseudomallei 1106a
KEGG pathway bpl00640
Organism: Burkholderia pseudomallei 1106a (Prokaryotes > Bacteria > Betaproteobacteria > Burkholderia)
Projected from a reference pathway through KEGG orthologs, so not all of it need apply to this organism.
Only part of this genome's gene assignments is listed here.
Class: Metabolism > Carbohydrate metabolism

## Methylcitrate cycle (module M00982, complete in this genome)
Step 1: Oxaloacetate + Propanoyl-CoA <=> 2-Methylcitrate. 2-Methylcitrate + CoA <=> Propanoyl-CoA + Oxaloacetate + H2O (R00931, EC 2.3.3.5). Catalysed by 2-methylcitrate synthase: prpC (BURPS1106A_A0289).
Step 2: 2-Methylcitrate => 2-Methyl-trans-aconitate. 2-Methylcitrate <=> 2-Methyl-trans-aconitate + H2O (R11263, EC 4.2.1.117). Catalysed by 2-methylcitrate dehydratase (2-methyl-trans-aconitate forming): acnD (BURPS1106A_A0290).
Step 3: 2-Methyl-trans-aconitate <=> (Z)-But-2-ene-1,2,3-tricarboxylate (R11264, EC 5.3.3.-). Catalysed by 2-methylaconitate isomerase: prpF (BURPS1106A_A0291).
Step 4: (Z)-But-2-ene-1,2,3-tricarboxylate <=> (2S,3R)-3-Hydroxybutane-1,2,3-tricarboxylate. (2S,3R)-3-Hydroxybutane-1,2,3-tricarboxylate <=> (Z)-But-2-ene-1,2,3-tricarboxylate + H2O (R04425, EC 4.2.1.99). Catalysed by aconitate hydratase A / 2-methylisocitrate dehydratase: acnA (BURPS1106A_A2340).
Step 5: (2S,3R)-3-Hydroxybutane-1,2,3-tricarboxylate <=> Succinate. (2S,3R)-3-Hydroxybutane-1,2,3-tricarboxylate <=> Pyruvate + Succinate (R00409, EC 4.1.3.30). Catalysed by isocitrate/methylisocitrate lyase: aceA (BURPS1106A_2524); methylisocitrate lyase: prpB (BURPS1106A_A0288).
Step 6: Succinate => Fumarate. Quinone + Succinate <=> Hydroquinone + Fumarate (R02164, EC 1.3.5.1). Catalysed by succinate dehydrogenase flavoprotein subunit: sdhA (BURPS1106A_A2332); succinate dehydrogenase iron-sulfur subunit: sdhB (BURPS1106A_A2331), BURPS1106A_A3049; succinate dehydrogenase cytochrome b subunit: sdhC (BURPS1106A_A2334); succinate dehydrogenase membrane anchor subunit: sdhD (BURPS1106A_A2333).
Step 7: Fumarate => (S)-Malate. (S)-Malate <=> Fumarate + H2O (R01082, EC 4.2.1.2). Catalysed by fumarate hydratase, class I: BURPS1106A_A0527; fumarate hydratase, class II: fumC (BURPS1106A_2886).
Step 8: (S)-Malate => Oxaloacetate. (S)-Malate + NAD+ <=> Oxaloacetate + NADH + H+ (R00342, EC 1.1.1.37). Catalysed by malate dehydrogenase: BURPS1106A_A2336.

## Further reactions
  3-Oxopropanoate => Acetyl-CoA. 3-Oxopropanoate + CoA + NAD+ <=> Acetyl-CoA + CO2 + NADH + H+ (R00705, EC 1.2.1.18, 1.2.1.27). Catalysed by malonate-semialdehyde dehydrogenase (acetylating) / methylmalonate-semialdehyde dehydrogenase: mmsA_1 (BURPS1106A_4070), mmsA_2 (BURPS1106A_A0828), mmsA_3 (BURPS1106A_A1010).
  3-Oxopropanoate => Acetyl-CoA. 3-Oxopropanoate + CoA + NADP+ <=> Acetyl-CoA + CO2 + NADPH + H+ (R00706, EC 1.2.1.18). Catalysed by malonate-semialdehyde dehydrogenase (acetylating) / methylmalonate-semialdehyde dehydrogenase: mmsA_1, mmsA_2, mmsA_3.
  Propanoyl-CoA <=> Propionyladenylate. Propionyladenylate + CoA <=> AMP + Propanoyl-CoA (R00926, EC 6.2.1.1). Catalysed by acetyl-CoA synthetase: BURPS1106A_1539, acsA (BURPS1106A_A0530), BURPS1106A_A0827.
  Propionyladenylate <=> Propanoate. ATP + Propanoate <=> Diphosphate + Propionyladenylate (R01354, EC 6.2.1.1). Catalysed by acetyl-CoA synthetase: BURPS1106A_1539, acsA, BURPS1106A_A0827.
  Enzyme N6-(S-propyldihydrolipoyl)lysine => Enzyme N6-(dihydrolipoyl)lysine + Propanoyl-CoA. Propanoyl-CoA + Enzyme N6-(dihydrolipoyl)lysine <=> CoA + Enzyme N6-(S-propyldihydrolipoyl)lysine (R10998, EC 2.3.1.168). Catalysed by 2-oxoisovalerate dehydrogenase E2 component (dihydrolipoyl transacylase): BURPS1106A_A3065.
  Enzyme N6-(dihydrolipoyl)lysine => Enzyme N6-(lipoyl)lysine. Enzyme N6-(dihydrolipoyl)lysine + NAD+ <=> Enzyme N6-(lipoyl)lysine + NADH + H+ (R07618, EC 1.8.1.4). Catalysed by dihydrolipoyl dehydrogenase: lpdA (BURPS1106A_1774), lpdA (BURPS1106A_2665), lpdA (BURPS1106A_A3064).
  Propanoate <=> Propanoyl phosphate. ATP + Propanoate <=> ADP + Propanoyl phosphate (R01353, EC 2.7.2.1). Catalysed by acetate kinase: ackA (BURPS1106A_A2656).
  beta-Alanine <=> 3-Oxopropanoate. beta-Alanine + 2-Oxoglutarate <=> 3-Oxopropanoate + L-Glutamate (R00908, EC 2.6.1.19). Catalysed by 4-aminobutyrate aminotransferase: gabT (BURPS1106A_A0396).
  Acetyl-CoA => Malonyl-CoA. ATP + Acetyl-CoA + HCO3- <=> ADP + Orthophosphate + Malonyl-CoA (R00742, EC 6.4.1.2). Catalysed by acetyl-CoA carboxylase carboxyl transferase subunit alpha: accA (BURPS1106A_2594); acetyl-CoA carboxylase carboxyl transferase subunit beta: accD (BURPS1106A_A2304).
  (S)-Methylmalonate semialdehyde => Propanoyl-CoA. (S)-Methylmalonate semialdehyde + CoA + NAD+ <=> Propanoyl-CoA + CO2 + NADH + H+ (R00935, EC 1.2.1.27). Catalysed by malonate-semialdehyde dehydrogenase (acetylating) / methylmalonate-semialdehyde dehydrogenase: mmsA_1, mmsA_2, mmsA_3.
  Succinate <=> Succinyl-CoA. ATP + Succinate + CoA <=> ADP + Orthophosphate + Succinyl-CoA (R00405, EC 6.2.1.5). Catalysed by succinyl-CoA synthetase alpha subunit: sucD (BURPS1106A_0818); succinyl-CoA synthetase beta subunit: sucC (BURPS1106A_0817).
  Glycerone phosphate => Methylglyoxal. Glycerone phosphate <=> Methylglyoxal + Orthophosphate (R01016, EC 4.2.3.3). Catalysed by methylglyoxal synthase: mgsA (BURPS1106A_1244).
  Methylglyoxal => Hydroxyacetone. Methylglyoxal + NADPH + H+ <=> Hydroxyacetone + NADP+ (R02528, EC 1.1.1.-). Catalysed by NADP-dependent alcohol dehydrogenase: BURPS1106A_A1693.

## Modules complete in this genome
  Methylcitrate cycle (M00982)
